Amino Acid Metabolism in an organism or community that the file does not name
Subsystem of iDT1294 (zoey-rw/soil_microbe_GEMs), a genome-scale metabolic model of an organism or community that the file does not name. It holds 6 reactions and 4 genes.

1. Glutamyl-tRNA synthetase (GLUTRS), EC 6.1.1, 6.1.1.17, 6.1.1.24
   TRNA (Glu) + L-Glutamate + ATP => AMP + Diphosphate + L-Glutamyl-tRNA(Glu)  (unknown)
   Genes: RPE_RS12880

2. Valyl-tRNA synthetase (VALTRS), EC 6.1.1.9
   ATP + L-Valine + TRNA(Val) => AMP + Diphosphate + L-Valyl-tRNA(Val)  (unknown)
   Genes: RPE_RS13810

3. 3-methylmalate dehydrogenase (3MMD), EC 1.1.1
   D-erythro-3-Methylmalate + NAD+ => NADH + H+ + 2-methyl-3-oxosuccinate  (unknown)
   Genes: RPE_RS02405

4. 2-methyl-3-oxosuccinate decarboxylation (MOSDC), EC 4.1.1.3
   H+ + 2-methyl-3-oxosuccinate => CO2 + 2-Oxobutanoate  (unknown)

5. G glutamyltransferase (GTMLT), EC 2.3.2.2
   L-Alanine + Reduced glutathione => Cys Gly + 5 L Glutamyl L alanine  (unknown)

6. D-alanine-D-alanine ligase (reversible) (ALAALAR)
   2 D-Alanine + ATP <=> Phosphate + ADP + H+ + D-Alanyl-D-alanine  (unknown)
   Genes: RPE_RS10605